One carbon pool by folate in an organism or community that the file does not name
Subsystem of SRR9219842.asm1 (Gibbons-Lab/2021_microbiome_course_data), a genome-scale metabolic model of an organism or community that the file does not name. It holds 3 reactions and 5 genes.
The model file names no subsystems; reactions are grouped by the subsystem or pathway that their identifiers have in BiGG, VMH, KEGG or MetaCyc, so a group may be only a fragment of its pathway.

reaction | equation | compartment | EC | gene rule | PMID
Dihydrofolate reductase (NAD+) | 7,8-Dihydrofolate + H+ + NADH -> NAD+ + 5,6,7,8-Tetrahydrofolate | cytosol | 1.5.1.3 | k141_238_88 or k141_746_17 | -
Glycine cleavage complex | S Aminomethyldihydrolipoylprotein CH6NS2X + 5,6,7,8-Tetrahydrofolate -> Dihydrolipolprotein H2S2X + 5,10-Methylenetetrahydrofolate + Ammonium | cytosol | 2.1.2.10 | k141_506_5 or (k141_506_5 and k141_637_67) | -
FGFT_1 | N1-(5-Phospho-D-ribosyl)glycinamide + H2O + 5,10-Methenyltetrahydrofolate -> N2-Formyl-N1-(5-phospho-D-ribosyl)glycinamide + 2 H+ + 5,6,7,8-Tetrahydrofolate | cytosol | - | k141_720_90 | -

Genes: k141_238_88, k141_746_17, k141_720_90, k141_506_5, k141_637_67